Glycolysis / Gluconeogenesis in Bartonella bacilliformis
Subsystem of 774.13 (emmamglass/Bacterial_Pathogens_GENRE_Database), a genome-scale metabolic model of Bartonella bacilliformis. It holds 18 reactions and 20 genes.
The model file names no subsystems; reactions are grouped by the subsystem or pathway that their identifiers have in BiGG, VMH, KEGG or MetaCyc, so a group may be only a fragment of its pathway.
Gene identifiers with a prefix, such as bbk:BARBAKC583_0141, appear to be sequence matches in KEGG and can belong to other species.

1. 1,6-Diphosphofructose aldolase (rxn38097_c), EC 4.1.2.13
   1,6-di-O-phosphonato-beta-D-fructofuranose ⇌ Glycerone-phosphate + Glyceraldehyde3-phosphate  (cytosol)
   Genes: bbk:BARBAKC583_0141

2. Triosephosphate Isomerase (rxn33035_c), EC 5.3.1.1
   Glyceraldehyde3-phosphate ⇌ Glycerone-phosphate  (cytosol)
   Genes: bbk:BARBAKC583_0528

3. 3-phosphoglyceraldehyde dehydrogenase (rxn38113_c), EC 1.2.1.12, 1.2.1.59
   NAD + Phosphate + Glyceraldehyde3-phosphate ⇌ 1,3-Bisphospho-D-glycerate + NADH + H+  (cytosol)
   Genes: bbk:BARBAKC583_0138

4. 3-PGK (rxn38257_c), EC 2.7.2.3
   ATP + 3-Phosphoglycerate ⇌ ADP + 1,3-Bisphospho-D-glycerate  (cytosol)
   Genes: dsd:GD606_04755 or bbk:BARBAKC583_0140

5. Phosphoglucomutase (rxn33867_c), EC 5.4.2.2, 5.4.2.5
   Glucose-1-phosphate ⇌ D-glucose-6-phosphate  (cytosol)
   Genes: bbk:BARBAKC583_1175 or scou:SCORR_v1c07590

6. Glucose-6-Phosphate Isomerase (rxn34220_c), EC 5.1.3.15, 5.3.1.9
   D-glucose-6-phosphate ⇌ beta-D-Glucose 6-phosphate  (cytosol)
   Genes: xsa:SB85_13350 or bbk:BARBAKC583_0307

7. Glucose-6-Phosphate Isomerase (rxn33486_c), EC 5.3.1.9
   beta-D-Glucose 6-phosphate ⇌ D-fructose-6-phosphate  (cytosol)
   Genes: bbk:BARBAKC583_0307

8. ALCOHOL-DEHYDROG-RXN (rxn38034_c), EC 1.1.1.1, 1.1.1.71
   Ethanol + NAD ⇌ Acetaldehyde + NADH + H+  (cytosol)
   Genes: bqu:BQ05280

9. Aldehyde Dehydrogenase, Putative (Aldh) (rxn31362_c), EC 1.2.1.3, 1.2.1.5
   H2O + NAD + Acetaldehyde ⇌ Acetate + NADH + 2 H+  (cytosol)
   Genes: bbk:BARBAKC583_0289

10. Acetyl-Coa Synthetase (rxn30338_c), EC 6.2.1.1
   ATP + CoA + Acetate → PPi + AMP + Acetyl-CoA + H+  (cytosol)
   Genes: bbk:BARBAKC583_0101

11. DIHYDLIPACETRANS-RXN (rxn38077_c), EC 2.3.1.12
   Acetyl-CoA + Dihydrolipoamide ⇌ S-Acetyldihydrolipoamide + CoA  (cytosol)
   Genes: bbk:BARBAKC583_0536

12. 2-(alpha-Hydroxyethyl)thiamine diphosphate:lipoamide (rxn34254_c), EC 1.2.4.1
   Lipoamide + 2-Hydroxyethyl-ThPP ⇌ TPP + S-Acetyldihydrolipoamide  (cytosol)
   Genes: bbk:BARBAKC583_0534 or bbk:BARBAKC583_0535

13. pyruvate dehydrogenase E1 component alpha subunit (rxn31361_c), EC 1.2.4.1, 2.2.1.6, 4.1.1.1
   Pyruvate + TPP + H+ → 2-Hydroxyethyl-ThPP + CO2  (cytosol)
   Genes: bbk:BARBAKC583_0534 or bbk:BARBAKC583_0535

14. Enzyme N6-(Dihydrolipoyl)Lysine:Nad+ Oxidoreductase; Dihydrolipoyl Dehydrogenase (rxn31329_c), EC 1.8.1.4
   NAD + Dihydrolipoamide-E ⇌ NADH + H+ + Enzyme N6-(lipoyl)lysine  (cytosol)
   Genes: bbk:BARBAKC583_0027 or bbk:BARBAKC583_0537

15. 2-Phospho-D-glycerate 2,3-phosphomutase (rxn35234_c), EC 5.4.2.1, 5.4.2.11, 5.4.2.12
   3-Phosphoglycerate ⇌ 2-Phospho-D-glycerate  (cytosol)
   Genes: bbk:BARBAKC583_1052

16. 14-3-2-protein (rxn37953_c), EC 4.2.1.11
   2-Phospho-D-glycerate ⇌ H2O + Phosphoenolpyruvate  (cytosol)
   Genes: bbk:BARBAKC583_0532

17. D-fructose 1,6-diphosphatase (rxn30665_c), EC 3.1.3.11
   H2O + 1,6-di-O-phosphonato-beta-D-fructofuranose ⇌ 6-O-phosphonato-beta-D-fructofuranose + Phosphate  (cytosol)
   Genes: bbk:BARBAKC583_0746

18. RXN-6182 (rxn38399_c), EC 5.3.1.9
   6-O-phosphonato-alpha-D-glucopyranose ⇌ 6-O-phosphonato-beta-D-fructofuranose  (cytosol)
   Genes: bbk:BARBAKC583_0307

Genes: xsa:SB85_13350, bbk:BARBAKC583_0307, bbk:BARBAKC583_0141, bbk:BARBAKC583_1175, scou:SCORR_v1c07590, bbk:BARBAKC583_0528, bqu:BQ05280, bbk:BARBAKC583_0289, bbk:BARBAKC583_0532, bbk:BARBAKC583_0027, bbk:BARBAKC583_0537, bbk:BARBAKC583_0138, bbk:BARBAKC583_0536, bbk:BARBAKC583_0101, bbk:BARBAKC583_1052, bbk:BARBAKC583_0746, bbk:BARBAKC583_0534, bbk:BARBAKC583_0535, dsd:GD606_04755, bbk:BARBAKC583_0140